One subsystem of AGORA2 Streptococcus agalactiae FSL C1 487, a genome-scale metabolic model of Streptococcus agalactiae FSL C1 487, version 2.01: 24 reactions and 32 genes.

- Acetyl-CoA + L-homoserine ⇌ O-Acetyl-L-homoserine + CoA in the cytosol. homoserine O-trans-acetylase (EC 2.3.1.31), no gene assigned.
- O-Acetyl-L-homoserine + Reduced thioredoxin + thiosulfate(2-) ⇌ Acetate + H+ + L-homocysteine + Sulfite + Oxidized thioredoxin in the cytosol. O-Acetyl-L-homoserine acetate-lyase (EC 2.5.1.49), no gene assigned.
- O-Acetyl-L-serine + Reduced thioredoxin + thiosulfate(2-) ⇌ Acetate + L-cysteine + H+ + Sulfite + Oxidized thioredoxin in the cytosol. cysteine synthase (Thiosulfate) (EC 2.5.1.47), encoded by SAG0007_RS115515.
- L-cysteine + H2O → Hydrogen sulfide + Ammonium + Pyruvate in the cytosol. Cysteine Desulfhydrase (EC 4.4.1.1), encoded by SAG0007_RS113010 or WP_000568321.1.
- O-Acetyl-L-serine + Hydrogen sulfide → Acetate + L-cysteine + H+ in the cytosol. cysteine synthase (EC 2.5.1.47), encoded by 1154771.3.1529_5.peg.
- 3-Sulfolactate ⇌ H+ + Pyruvate + Sulfite in the cytosol. 3-sulfolactate bisulfite-lyase, encoded by gloA [WP_001116199.1] or SAG0007_RS121920.
- 3-mercaptopyruvate + Sulfite → Pyruvate + thiosulfate(2-) in the cytosol. 3-Mercaptopyruvate:Cyanide Sulfurtransferase (EC 2.8.1.2), encoded by SAG0007_RS118635.
- L-Methionine Sulfoxide + Reduced thioredoxin ⇌ H2O + L-methionine + Oxidized thioredoxin in the cytosol. L-methionine-S-oxide reductase, reversible (EC 1.8.4.13, 1.8.4.14), encoded by SAG0007_RS114810.
- ATP + H2O + L-methionine → S-Adenosyl-L-methionine + phosphate + Diphosphate in the cytosol. Methionine Adenosyltransferase (EC 2.5.1.6), encoded by SAG0007_RS114315 or SAG0007_RS114655.
- 5 Methyltetrahydropteroyltri L glutamate + S-Adenosyl-L-homocysteine + H+ ⇌ S-Adenosyl-L-methionine + Tetrahydropteroyltri L glutamate in the cytosol. Methyltransferase (EC 2.1.1.-), encoded by SAG0007_RS113345 or WP_000241574.1.
- 3 S-Adenosyl-L-methionine ⇌ 3 5-Methylthioadenosine + 4 H+ + Nicotianamine in the cytosol. S-adenosyl-L-methionine:S-adenosyl-L-methionine 3-amino-3-carboxypropyltransferase, encoded by SAG0007_RS115515.
- S-Adenosyl-L-methionine + L-homocysteine → S-Adenosyl-L-homocysteine + H+ + L-methionine in the cytosol. homocysteine S-methyltransferase (EC 2.1.1.10), encoded by 1154771.3.1414.peg.
- S-Adenosyl-L-homocysteine + H2O ⇌ Adenosine + L-homocysteine in the cytosol. Adenosylhomocysteinase (EC 3.3.1.1), encoded by WP_000158744.1 or SAG0007_RS118255 or WP_000128169.1.
- L-homocysteine + L-serine → L-cystathionine + H2O in the cytosol. Cystathionine Beta-Synthase (EC 4.2.1.22), encoded by 1154771.3.1529_5.peg.
- L-cystathionine + H2O → L-homocysteine + Ammonium + Pyruvate in the cytosol. cystathionine b-lyase (EC 4.4.1.8), encoded by 1154771.3.2062_18.peg.
- L-homocysteine + S-Methyl-L-methionine → H+ + 2 L-methionine in the cytosol. Homocysteine Methyltransferase (EC 2.1.1.10), encoded by SAG0007_RS116085 or WP_000532338.1.
- 5-Methyltetrahydrofolate + L-homocysteine ⇌ H+ + L-methionine + 5,6,7,8-Tetrahydrofolate in the cytosol. 5-MethyltetrahydrofolateL-homocysteine S-methyltransferase (EC 2.1.1.13), no gene assigned.
- 5 Methyltetrahydropteroyltri L glutamate + L-homocysteine → L-methionine + Tetrahydropteroyltri L glutamate in the cytosol. 5 methyltetrahydropteroyltriglutamate homocysteine S methyltransferase (EC 2.1.1.14), encoded by 1154771.3.1988_18.peg or 1154771.3.657_20.peg or 1154771.3.658_20.peg.
- S-Adenosyl-L-homocysteine + H2O ⇌ Adenine + S-Ribosyl-L-homocysteine in the cytosol. S-adenosylhomocysteine nucleosidase reversible (EC 3.2.2.9), encoded by SAG0007_RS114915 and SAG0007_RS114915.
- S-Ribosyl-L-homocysteine → 4,5-dihydroxy-2,3-pentanedione + L-homocysteine in the cytosol. S-ribosylhomocysteine cleavage enzyme (EC 4.4.1.21), encoded by WP_000159884.1 or SAG0007_RS115380.
- 3-Mercaptolactate + NAD+ ⇌ H+ + 3-mercaptopyruvate + NADH in the cytosol. 3-Mercaptolactate:NAD+ Oxidoreductase (EC 1.1.1.27), encoded by SAG0007_RS121090 or SAG0007_RS116570 or QOR44_RS04470 [WP_000127487.1] or WP_000197054.1.
- hydrogen cyanide + 3-mercaptopyruvate → H+ + Pyruvate + thiocyanate in the cytosol. 3-Mercaptopyruvate Sulfurtransferase (EC 2.8.1.2), encoded by SAG0007_RS118635.
- Acetyl-CoA + L-serine → O-Acetyl-L-serine + CoA in the cytosol. Serine acetyltransferase (EC 2.3.1.30), encoded by 1154771.3.240_1.peg.
- L-serine → Ammonium + Pyruvate in the cytosol. L-Serine Ammonia-Lyase Ec:4.3.1.17, encoded by SAG0007_RS119340 and SAG0007_RS119335.

Genes: SAG0007_RS113345, WP_000241574.1, WP_000158744.1, SAG0007_RS118255, WP_000128169.1, SAG0007_RS114915, SAG0007_RS115515, SAG0007_RS113010, WP_000568321.1, 1154771.3.1529_5.peg, 1154771.3.2062_18.peg, 1154771.3.1414.peg, SAG0007_RS116085, WP_000532338.1, SAG0007_RS118635, SAG0007_RS121090, SAG0007_RS116570, QOR44_RS04470, WP_000197054.1, SAG0007_RS114315, SAG0007_RS114655, SAG0007_RS114810, 1154771.3.1988_18.peg, 1154771.3.657_20.peg, 1154771.3.658_20.peg, WP_000159884.1, SAG0007_RS115380, 1154771.3.240_1.peg, gloA, SAG0007_RS121920, SAG0007_RS119340, SAG0007_RS119335

Subsystem: Methionine and cysteine metabolism